GCA_000012845.1 (dienerlab/2026_strain_course): UDP-alpha-D-glucose biosynthesis I
Organism: an organism or community that the file does not name
5 reactions and 1 gene.

reaction | equation | compartment | EC | gene rule | PMID
alpha-D-Glucose 1-phosphate 1,6-phosphomutase | Glucose-1-phosphate ⇌ D-glucose-6-phosphate | cytosol | 5.4.2.2 | CP000140_1_2129 | -
D-Ribose 1,5-phosphomutase | Ribose 1-phosphate ⇌ ribose-5-phosphate | cytosol | 5.4.2.2 | CP000140_1_2129 | -
alpha-D-Hexose 1-phosphate 1,6-phosphomutase | alpha-D-Hexose 1-phosphate ⇌ alpha-D-Hexose 6-phosphate | cytosol | 5.4.2.2 | CP000140_1_2129 | -
alpha-D-glucose 1,6-phosphomutase | Glucose-1-phosphate ⇌ beta-D-Glucose 6-phosphate | cytosol | 5.4.2.2 | CP000140_1_2129 | -
D-Ribose 1,5-phosphomutase | Ribose 1-phosphate ⇌ alpha-D-Ribose 5-phosphate | cytosol | 5.4.2.2 | CP000140_1_2129 | -